D-Sorbitol Degradation II (SMP0354203)

Organism: Escherichia coli ED1a
Category: Metabolite Pathway / Metabolic
Propagated by homology from SMP0002036

Description:
E. coli K-12 can utilize six existing hexitols as source of carbon and energy. Hexitols can enter bacterial cell by specific phosphotransferase system, which is consisted of mannose permease IID component, mannose permease IIC component and PTS system mannose-specific EIIAB component. Sorbitol-6-phosphate will be converted to fructose 6-phosphate by sorbitol-6-phosphate dehydrogenase with cofactor NAD. Sorbitol-6-phosphate will be transformed into β-D-Fructose 6-phosphate spontaneously, which the later product will undergo glycolysis I.

References:
PMID 3553176, PMID 9205837, PMID 9278503, PMID 2457575, PMID 2411636, PMID 2960675, PMID 2951378, PMID 9097040